Model Exported from COBRA Toolbox (emilpaulitz/PCM): photorespiration
Organism: an organism or community that the file does not name
7 reactions and 17 genes.

1. (S)-malate:NAD+ oxidoreductase (R00342), EC 1.1.1.37
   NAD+ + Malate <-> NADH + Oxaloacetate + H+, proton  (chloroplast)
   Genes: LOC119980912 or LOC120016968

2. dihydrolipoylprotein:NAD+ oxidoreductase (R03815), EC 1.8.1.4
   NAD+ + (R)-N6-dihydrolipoyl-L-lysyl-(protein) <-> NADH + H+, proton + (R)-N6-lipoyl-L-lysyl-[protein]  (chloroplast)
   Genes: (lcl_NC_052240.1_prot_XP_038711141.1_311 or lcl_NC_052252.1_prot_XP_038688451.1_2219) and (lcl_NC_052244.1_prot_XP_038721373.1_2807 or lcl_NC_052245.1_prot_XP_038722680.1_2044) and lcl_NC_052251.1_prot_XP_038688157.1_94 and (lcl_NC_052235.1_prot_XP_038700141.1_462 or lcl_NC_052254.1_prot_XP_038696680.1_1614)

3. 5,10-Methylenetetrahydrofolate:glycine hydroxymethyltransferase (R00945), EC 2.1.2.1
   H2O, water + Glycine + 5,10-Methylenetetrahydrofolate <-> Serine + 5,6,7,8-Tetrahydrofolate  (chloroplast)
   Genes: LOC119988562 or LOC120006709

4. glycerate transporter (t_Gl)
   Glycerate [chloroplast] <-> D-glycerate [cytosol] + photorespiration exchange constraint [chloroplast]

5. glycolate transporter (t_GA)
   Glycolate [chloroplast] <-> Glycolate [cytosol] + photorespiration exchange constraint [chloroplast]

6. RuBisCO (RBO_h), EC 4.1.1.39
   O2, oxygen + Ribulose 1,5-bisphosphate + 3 rubisco carboxylation/oxygenation constraint -> 2 H+, proton + 3-Phosphoglycerate + 2-Phosphoglycolate  (chloroplast)
   Genes: (rbcL_GeneID:71437919_ribulose and At1g67090) or (rbcL_GeneID:71437919_ribulose and At5g38410) or (rbcL_GeneID:71437919_ribulose and At5g38420) or (rbcL_GeneID:71437919_ribulose and At5g38430)

7. 2-phosphoglycolate phosphohydrolase (R01334), EC 3.1.3.18
   H2O, water + 2-Phosphoglycolate -> Orthophosphate + Glycolate  (chloroplast)
   Genes: LOC120007068

Genes: LOC119980912, LOC120016968, LOC119988562, LOC120006709, LOC120007068, lcl_NC_052240.1_prot_XP_038711141.1_311, lcl_NC_052252.1_prot_XP_038688451.1_2219, lcl_NC_052244.1_prot_XP_038721373.1_2807, lcl_NC_052245.1_prot_XP_038722680.1_2044, lcl_NC_052251.1_prot_XP_038688157.1_94, lcl_NC_052235.1_prot_XP_038700141.1_462, lcl_NC_052254.1_prot_XP_038696680.1_1614, rbcL_GeneID:71437919_ribulose, At1g67090, At5g38410, At5g38420, At5g38430